seleno-amino acid detoxification and volatilization III in Isoalcanivorax pacificus
Subsystem of Alcanivorax-pacificus (paromita98/RECONSTRUCTION-OF-GENOME-SCALE-METABOLIC-MODEL), a genome-scale metabolic model of Isoalcanivorax pacificus. It holds 4 reactions and 2 genes.

- H2O + L-Methionine -> NH3 + MTTL + 2-Oxobutyrate in the cytosol. L-methionine methanethiol-lyase (deaminating;2-oxobutanoate-forming) (EC 4.4.1.11), encoded by NZ_CP004387_1_1842771_1843877 or NZ_CP004387_1_3872890_3871643.
- H2O + Selenomethionine <-> NH3 + 2-Oxobutyrate + Methaneselenol in the cytosol. Selenomethionine methanethiol-lyase (deaminating) (EC 4.4.1.11), encoded by NZ_CP004387_1_1842771_1843877 or NZ_CP004387_1_3872890_3871643.
- L-Methionine <-> MTTL + 2-Aminobut-2-enoate in the cytosol. L-methionine methanethiol-lyase (EC 4.4.1.11), encoded by NZ_CP004387_1_1842771_1843877 or NZ_CP004387_1_3872890_3871643.
- H2O + 2-Aminobut-2-enoate -> NH3 + 2-Oxobutyrate in the cytosol. 2-Aminobut-2-enoate aminohydrolase (spontaneous) (EC 4.4.1.2), encoded by NZ_CP004387_1_1842771_1843877 or NZ_CP004387_1_3872890_3871643.